AGORA2 Helicobacter pylori Hp238: Purine synthesis
Organism: Helicobacter pylori Hp238
11 reactions and 2 genes.
Reactions are grouped by the subsystem they have in other AGORA2 strains.

1. adenylsuccinate lyase (ADSL1r), EC 4.3.2.2
   N6-(1,2-Dicarboxyethyl)-AMP ⇌ AMP + Fumarate  (cytoplasm)
   Genes: Helicobacter_pylori_Hp238__.RAST.CDS.1134
   Rhea 16856; KEGG R01083; MetaNetX MNXR95493

2. adenylosuccinate lyase (ADSL2r), EC 4.3.2.2
   (S)-2-[5-Amino-1-(5-phospho-D-ribosyl)imidazole-4-carboxamido]succinate ⇌ 5-Amino-1-(5-Phospho-D-ribosyl)imidazole-4-carboxamide + Fumarate  (cytoplasm)
   Genes: Helicobacter_pylori_Hp238__.RAST.CDS.1134
   MetaNetX MNXR95494

3. Phosphoribosylaminoimidazolecarboxamide Formyltransferase (AICART), EC 2.1.2.3
   10-Formyltetrahydrofolate + 5-Amino-1-(5-Phospho-D-ribosyl)imidazole-4-carboxamide ⇌ 5-Formamido-1-(5-phospho-D-ribosyl)imidazole-4-carboxamide + 5,6,7,8-Tetrahydrofolate  (cytoplasm)
   Rhea 22195; KEGG R04560; MetaNetX MNXR95639

4. IMP Cyclohydrolase (IMPC), EC 2.1.2.3, 3.5.4.10
   H2O + IMP ⇌ 5-Formamido-1-(5-phospho-D-ribosyl)imidazole-4-carboxamide  (cytoplasm)
   Rhea 18448; KEGG R01127; MetaNetX MNXR100783

5. Glutamine Phosphoribosyldiphosphate Amidotransferase (GLUPRT), EC 2.4.2.14
   L-glutamine + H2O + 5-Phospho-alpha-D-ribose 1-diphosphate → L-glutamate + Diphosphate + 5-Phospho-beta-D-ribosylamine  (cytoplasm)
   Rhea 14908; KEGG R01072; MetaNetX MNXR100287

6. phosphoribosylglycinamide synthetase (PRAGS), EC 6.3.4.13
   ATP + Glycine + 5-Phospho-beta-D-ribosylamine → ADP + N1-(5-Phospho-D-ribosyl)glycinamide + H+ + phosphate  (cytoplasm)
   Genes: Helicobacter_pylori_Hp238__.RAST.CDS.1239
   MetaNetX MNXR69784

7. phosphoribosylglycinamide formyltransferase, irreversible (GARFTi), EC 2.1.2.2
   10-Formyltetrahydrofolate + N1-(5-Phospho-D-ribosyl)glycinamide → N2-Formyl-N1-(5-phospho-D-ribosyl)glycinamide + H+ + 5,6,7,8-Tetrahydrofolate  (cytoplasm)
   MetaNetX MNXR2551

8. Phosphoribosylformylglycinamidine Synthase (PRFGS), EC 6.3.5.3
   ATP + N2-Formyl-N1-(5-phospho-D-ribosyl)glycinamide + L-glutamine + H2O → ADP + 2-(Formamido)-N1-(5-phospho-D-ribosyl)acetamidine + L-glutamate + H+ + phosphate  (cytoplasm)
   MetaNetX MNXR103165

9. phosphoribosylaminoimidazole synthase (PRAIS), EC 6.3.3.1
   ATP + 2-(Formamido)-N1-(5-phospho-D-ribosyl)acetamidine → ADP + 5-amino-1-(5-phospho-D-ribosyl)imidazole + 2 H+ + phosphate  (cytoplasm)
   MetaNetX MNXR103157

10. Phosphoribosylaminoimidazole carboxylase (AIRC4), EC 4.1.1.21
   5-amino-1-(5-phospho-D-ribosyl)imidazole + ATP + Bicarbonate → 5-amino-1-(5-phospho-D-ribosyl)imidazole-4-carboxylate + ADP + H+ + phosphate  (cytoplasm)
   MetaNetX MNXR79878

11. phosphoribosylaminoimidazolesuccinocarboxamide synthase (PRASCSi), EC 6.3.2.6
   5-amino-1-(5-phospho-D-ribosyl)imidazole-4-carboxylate + L-aspartate + ATP → (S)-2-[5-Amino-1-(5-phospho-D-ribosyl)imidazole-4-carboxamido]succinate + ADP + H+ + phosphate  (cytoplasm)
   MetaNetX MNXR103158

Genes: Helicobacter_pylori_Hp238__.RAST.CDS.1134, Helicobacter_pylori_Hp238__.RAST.CDS.1239